1839807.4 (emmamglass/ProbioticsAndWomensHealth): Glyoxylate and dicarboxylate metabolism
Organism: Rappaport israeli
6 reactions and 12 genes.
The model file names no subsystems; reactions are grouped by the subsystem or pathway that their identifiers have in BiGG, VMH, KEGG or MetaCyc, so a group may be only a fragment of its pathway.
Gene identifiers with a prefix, such as paco:AACT_0288, appear to be sequence matches in KEGG and can belong to other species.

reaction | equation | compartment | EC | gene rule | PMID
rxn18964_c: 2-Keto-4-Hydroxyglutaric Aldolase | 4-Hydroxy-2-oxoglutarate ⇌ Pyruvate + Glyoxalate | cytosol | 4.1.3.16, 4.1.3.42 | paco:AACT_0288 or rto:RTO_10960 | -
rxn34300_c: Glycolate dehydrogenase (NAD) | NAD + Glycolate ⇌ NADH + Glyoxalate + H+ | cytosol | 1.1.1.26, 1.1.1.29, 1.1.99.14 | chj:NCTC10426_00066 | -
rxn31381_c: CAT | 2 H2O2 → 2 H2O + O2 | cytosol | 1.11.1.21, 1.11.1.6 | alw:FOB21_11790 or nzl:D0T92_00190 | -
rxn19763_c: Aminomethyltransferase | NAD + Glycine + Tetrahydrofolate ⇌ NADH + CO2 + NH3 + 5-10-Methylenetetrahydrofolate | cytosol | 1.4.4.2, 1.8.1.4, 2.1.2.10 | dno:DNO_1100 or chj:NCTC10426_01391 or nax:HC341_00455 or mpc:Mar181_1270 | -
rxn35247_c: Phosphoglycolate Phosphatase, Glyoxysomal | 2-Phosphoglycolate + H2O → Glycolate + Phosphate | cytosol | 3.1.3.18 | dno:DNO_1337 or swp:swp_2073 | -
rxn33328_c: Nad+ Oxidoreductase | NAD + Formate → NADH + CO2 | cytosol | 1.17.1.9, 1.2.1.2 | ocd:FHY55_05440 | -

Genes: paco:AACT_0288, rto:RTO_10960, alw:FOB21_11790, nzl:D0T92_00190, dno:DNO_1100, chj:NCTC10426_01391, nax:HC341_00455, mpc:Mar181_1270, dno:DNO_1337, swp:swp_2073, ocd:FHY55_05440, chj:NCTC10426_00066